Cardiolipin Biosynthesis CL(18:1(9Z)/16:0/20:2(11Z,14Z)/20:3(11Z,14Z,17Z)) (SMP0652024)

Organism: Rattus norvegicus
Category: Metabolite Pathway / Metabolic
Propagated by homology from SMP0214142

Description
Cardiolipin (CL) is an important component of the inner mitochondrial membrane where it constitutes about 20% of the total lipid composition. It is essential for the optimal function of numerous enzymes that are involved in mitochondrial energy metabolism (Wikipedia). Cardiolipin biosynthesis occurs mainly in the mitochondria, but there also exists an alternative synthesis route for CDP-diacylglycerol that takes place in the endoplasmic reticulum. This second route may supplement this pathway. All membrane-localized enzymes are coloured dark green in the image. First, dihydroxyacetone phosphate (or glycerone phosphate) from glycolysis is used by the cytosolic enzyme glycerol-3-phosphate dehydrogenase [NAD(+)] to synthesize sn-glycerol 3-phosphate. Second, the mitochondrial outer membrane enzyme glycerol-3-phosphate acyltransferase esterifies an acyl-group to the sn-1 position of sn-glycerol 3-phosphate to form 1-acyl-sn-glycerol 3-phosphate (lysophosphatidic acid or LPA). Third, the enzyme 1-acyl-sn-glycerol-3-phosphate acyltransferase converts LPA into phosphatidic acid (PA or 1,2-diacyl-sn-glycerol 3-phosphate) by esterifying an acyl-group to the sn-2 position of the glycerol backbone. PA is then transferred to the inner mitochondrial membrane to continue cardiolipin synthesis. Fourth, magnesium-dependent phosphatidate cytidylyltransferase catalyzes the conversion of PA into CDP-diacylglycerol. Fifth, CDP-diacylglycerol--glycerol-3-phosphate 3-phosphatidyltransferase synthesizes phosphatidylglycerophosphate (PGP). Sixth, phosphatidylglycerophosphatase and protein-tyrosine phosphatase dephosphorylates PGP to form phosphatidylglycerol (PG). Last, cardiolipin synthase catalyzes the synthesis of cardiolipin by transferring a phosphatidyl group from a second CDP-diacylglycerol to PG. It requires a divalent metal cation cofactor.

References
PMID 15057822, PMID 22673903, PMID 15489334, PMID 15632090